Toluene degradation in Pseudomonas mendocina (strain NK-01)
Subsystem of Path2Models BMID000000140956, a genome-scale metabolic model of Pseudomonas mendocina (strain NK-01). It holds 11 reactions and 17 genes.
The model assigns no subsystems; reactions are grouped by the KEGG pathway of their KEGG reaction, so a group may be only a fragment of its pathway. Arrows are two-way because the pipeline did not curate directions.

reaction | equation | compartment | EC | gene rule | PMID
4-Methylmuconolactone lyase (decyclizing) | H(+) + 3-methyl-cis,cis-muconate ⇌ 4-carboxylatomethyl-4-methylbut-2-en-1,4-olide(1-) | intracellular | 5.5.1.1, 5.5.1.7 | MDS_4188 | -
4-Methylcatechol:oxygen 1,2-oxidoreductase(decyclizing) | 2 H(+) + 3-methyl-cis,cis-muconate ⇌ dioxygen + 4-methylcatechol | intracellular | 1.13.11.1 | MDS_4186 | -
Toluene,NADPH:oxogen oxidoreductase (3-hydroxylating) | H2O + 3-phenylphenol + NADP(+) ⇌ H(+) + dioxygen + NADPH + toluene | intracellular | 1.14.13.- | MDS_1308 | -
muconate cycloisomerase | H(+) + 3-methyl-cis,cis-muconate ⇌ 4-carboxylatomethyl-3-methylbut-2-en-1,4-olide(1-) | intracellular | 5.5.1.1 | MDS_4188 | -
3-methyl-5-oxo-2,5-dihydrofuran-2-acetate delta3-delat2-isomerase | 4-carboxylatomethyl-3-methylbut-2-en-1,4-olide(1-) ⇌ 4-methyl-3-oxoadipate-enol-lactone | intracellular | 5.3.3.-, 5.3.3.4, 5.5.1.- | MetaCyc_GIWS_4247_MONOMER | -
R09226 | H2O + 4-methyl-3-oxoadipate-enol-lactone ⇌ H(+) + 4-methyl-3-oxoadipate | intracellular | 3.1.1.-, 3.1.1.24 | MetaCyc_GIWS_1339_MONOMER | -
4-Hydroxybenzaldehyde:NADP+ oxidoreductase | H2O + NADP(+) + 4-hydroxybenzaldehyde ⇌ 2 H(+) + 4-hydroxybenzoate + NADPH | intracellular | 1.2.1.-, 1.2.1.64, 1.2.1.7 | MetaCyc_GIWS_4579_MONOMER | -
4-hydroxybenzaldehyde:NAD+ oxidoreductase | H2O + 4-hydroxybenzaldehyde + NAD(+) ⇌ 2 H(+) + NADH(2-) + 4-hydroxybenzoate | intracellular | 1.17.1.4, 1.2.1.28, 1.2.1.64, 1.2.1.67 | MetaCyc_GIWS_286_MONOMER | -
Benzaldehyde:NAD+ oxidoreductase | H2O + benzaldehyde + NAD(+) ⇌ 2 H(+) + NADH(2-) + benzoate | intracellular | 1.17.1.4, 1.2.1.21, 1.2.1.24, 1.2.1.28, 1.2.1.29, 1.2.1.3, 1.2.1.36, 1.2.1.39, 1.2.1.5, 1.2.1.64, 1.5.1.12 | MetaCyc_GIWS_2712_MONOMER | -
benzaldehyde:NADP+ oxidoreductase | H2O + benzaldehyde + NADP(+) ⇌ 2 H(+) + benzoate + NADPH | intracellular | 1.2.1.28, 1.2.1.5, 1.2.1.7 | MetaCyc_GIWS_4579_MONOMER | -
R05599 | H2O + (E)-2-benzylidenesuccinyl-CoA(5-) ⇌ 2-carboxymethyl-3-hydroxyphenylpropionyl-CoA | intracellular | 4.2.1.- | MetaCyc_GIWS_1442_MONOMER or MetaCyc_GIWS_1443_MONOMER or MetaCyc_GIWS_2050_MONOMER or MetaCyc_GIWS_2250_MONOMER or MetaCyc_GIWS_2647_MONOMER or MetaCyc_GIWS_2785_MONOMER or MetaCyc_GIWS_2900_MONOMER or MetaCyc_GIWS_2912_MONOMER or MetaCyc_GIWS_3606_MONOMER | -

Genes: MDS_4188, MDS_4186, MDS_1308, MetaCyc_GIWS_1339_MONOMER, MetaCyc_GIWS_4579_MONOMER, MetaCyc_GIWS_286_MONOMER, MetaCyc_GIWS_2712_MONOMER, MetaCyc_GIWS_1442_MONOMER, MetaCyc_GIWS_1443_MONOMER, MetaCyc_GIWS_2050_MONOMER, MetaCyc_GIWS_2250_MONOMER, MetaCyc_GIWS_2647_MONOMER, MetaCyc_GIWS_2785_MONOMER, MetaCyc_GIWS_2900_MONOMER, MetaCyc_GIWS_2912_MONOMER, MetaCyc_GIWS_3606_MONOMER, MetaCyc_GIWS_4247_MONOMER